Glycerophospholipid Metabolism in Escherichia coli str. K-12 substr. MG1655 (part 2 of 2)
Subsystem of ECO_iJO1366 (wbryant/incognito), a genome-scale metabolic model of Escherichia coli str. K-12 substr. MG1655. It holds 246 reactions and 24 genes.

- 2-Acyl-sn-glycero-3-phosphoglycerol (n-C18:1) + ATP + octadecenoate (n-C18:1) -> AMP + Phosphatidylglycerol (dioctadec-11-enoyl, n-C18:1) + Diphosphate in the cytoplasm. 2-acyl-glycerophospho-glycerol acyltransferase (n-C18:1) (EC 2.3.1.40), encoded by aas.
- Acetol + H+ + NADH -> (R)-Propane-1,2-diol + NAD+ in the cytoplasm. aldose reductase (acetol), encoded by gldA.
- sn-Glycero-3-phosphocholine + H2O -> Choline + Glycerol 3-phosphate + H+ in the cytoplasm. Glycerophosphodiester phosphodiesterase (Glycerophosphocholine) (EC 3.1.4.46), encoded by ugpQ.
- sn-Glycero-3-phosphocholine + H2O -> Choline + Glycerol 3-phosphate + H+ in the periplasm. Glycerophosphodiester phosphodiesterase (Glycerophosphocholine) (EC 3.1.4.46), encoded by glpQ.
- Glycerophosphoserine + H2O -> Glycerol 3-phosphate + H+ + L-Serine in the cytoplasm. Glycerophosphodiester phosphodiesterase (Glycerophosphoserine) (EC 3.1.4.46), encoded by ugpQ.
- Glycerophosphoserine + H2O -> Glycerol 3-phosphate + H+ + L-Serine in the periplasm. Glycerophosphodiester phosphodiesterase (Glycerophosphoserine) (EC 3.1.4.46), encoded by glpQ.
- sn-Glycero-3-phospho-1-inositol + H2O -> Glycerol 3-phosphate + H+ + myo-Inositol in the cytoplasm. Glycerophosphodiester phosphodiesterase (Glycerophosphoinositol) (EC 3.1.4.46), encoded by ugpQ.
- sn-Glycero-3-phospho-1-inositol + H2O -> Glycerol 3-phosphate + H+ + myo-Inositol in the periplasm. Glycerophosphodiester phosphodiesterase (Glycerophosphoinositol) (EC 3.1.4.46), encoded by glpQ.
- 2-dodecanoyl-sn-glycerol 3-phosphate + H2O -> Dodecanoate (n-C12:0) + Glycerol 3-phosphate + 2 H+ in the cytoplasm. Lysophospholipase L2 (2-acylglycerophosphotidate, n-C12:0) (EC 3.1.1.5), encoded by pldB.
- 2-tetradecanoyl-sn-glycerol 3-phosphate + H2O -> Glycerol 3-phosphate + 2 H+ + tetradecanoate (n-C14:0) in the cytoplasm. Lysophospholipase L2 (2-acylglycerophosphotidate, n-C14:0) (EC 3.1.1.5), encoded by pldB.
- 2-tetradec-7-enoyl-sn-glycerol 3-phosphate + H2O -> Glycerol 3-phosphate + 2 H+ + tetradecenoate (n-C14:1) in the cytoplasm. Lysophospholipase L2 (2-acylglycerophosphotidate, n-C14:1) (EC 3.1.1.5), encoded by pldB.
- 2-hexadecanoyl-sn-glycerol 3-phosphate + H2O -> Glycerol 3-phosphate + 2 H+ + Hexadecanoate (n-C16:0) in the cytoplasm. Lysophospholipase L2 (2-acylglycerophosphotidate, n-C16:0) (EC 3.1.1.5), encoded by pldB.
- 2-hexadec-9-enoyl-sn-glycerol 3-phosphate + H2O -> Glycerol 3-phosphate + 2 H+ + Hexadecenoate (n-C16:1) in the cytoplasm. Lysophospholipase L2 (2-acylglycerophosphotidate, n-C16:1) (EC 3.1.1.5), encoded by pldB.
- 2-octadecanoyl-sn-glycerol 3-phosphate + H2O -> Glycerol 3-phosphate + 2 H+ + octadecanoate (n-C18:0) in the cytoplasm. Lysophospholipase L2 (2-acylglycerophosphotidate, n-C18:0) (EC 3.1.1.5), encoded by pldB.
- 2-octadec-11-enoyl-sn-glycerol 3-phosphate + H2O -> Glycerol 3-phosphate + 2 H+ + octadecenoate (n-C18:1) in the cytoplasm. Lysophospholipase L2 (2-acylglycerophosphotidate, n-C18:1) (EC 3.1.1.5), encoded by pldB.
- 2-Acyl-sn-glycero-3-phosphoethanolamine (n-C12:0) + H2O -> Dodecanoate (n-C12:0) + sn-Glycero-3-phosphoethanolamine + H+ in the cytoplasm. Lysophospholipase L2 (2-acylglycerophosphoethanolamine, n-C12:0) (EC 3.1.1.5), encoded by pldB.
- 2-Acyl-sn-glycero-3-phosphoethanolamine (n-C14:0) + H2O -> sn-Glycero-3-phosphoethanolamine + H+ + tetradecanoate (n-C14:0) in the cytoplasm. Lysophospholipase L2 (2-acylglycerophosphoethanolamine, n-C14:0) (EC 3.1.1.5), encoded by pldB.
- 2-Acyl-sn-glycero-3-phosphoethanolamine (n-C14:1) + H2O -> sn-Glycero-3-phosphoethanolamine + H+ + tetradecenoate (n-C14:1) in the cytoplasm. Lysophospholipase L2 (2-acylglycerophosphoethanolamine, n-C14:1) (EC 3.1.1.5), encoded by pldB.
- 2-Acyl-sn-glycero-3-phosphoethanolamine (n-C16:0) + H2O -> sn-Glycero-3-phosphoethanolamine + H+ + Hexadecanoate (n-C16:0) in the cytoplasm. Lysophospholipase L2 (2-acylglycerophosphoethanolamine, n-C16:0) (EC 3.1.1.5), encoded by pldB.
- 2-Acyl-sn-glycero-3-phosphoethanolamine (n-C16:1) + H2O -> sn-Glycero-3-phosphoethanolamine + H+ + Hexadecenoate (n-C16:1) in the cytoplasm. Lysophospholipase L2 (2-acylglycerophosphoethanolamine, n-C16:1) (EC 3.1.1.5), encoded by pldB.
- 2-Acyl-sn-glycero-3-phosphoethanolamine (n-C18:0) + H2O -> sn-Glycero-3-phosphoethanolamine + H+ + octadecanoate (n-C18:0) in the cytoplasm. Lysophospholipase L2 (2-acylglycerophosphoethanolamine, n-C18:0) (EC 3.1.1.5), encoded by pldB.
- 2-Acyl-sn-glycero-3-phosphoethanolamine (n-C18:1) + H2O -> sn-Glycero-3-phosphoethanolamine + H+ + octadecenoate (n-C18:1) in the cytoplasm. Lysophospholipase L2 (2-acylglycerophosphoethanolamine, n-C18:1) (EC 3.1.1.5), encoded by pldB.
- 2-Acyl-sn-glycero-3-phosphoglycerol (n-C12:0) + H2O -> Dodecanoate (n-C12:0) + Glycerophosphoglycerol + H+ in the cytoplasm. Lysophospholipase L2 (2-acylglycerophosphoglycerol, n-C12:0) (EC 3.1.1.5), encoded by pldB.
- 2-Acyl-sn-glycero-3-phosphoglycerol (n-C14:0) + H2O -> Glycerophosphoglycerol + H+ + tetradecanoate (n-C14:0) in the cytoplasm. Lysophospholipase L2 (2-acylglycerophosphoglycerol, n-C14:0) (EC 3.1.1.5), encoded by pldB.
- 2-Acyl-sn-glycero-3-phosphoglycerol (n-C14:1) + H2O -> Glycerophosphoglycerol + H+ + tetradecenoate (n-C14:1) in the cytoplasm. Lysophospholipase L2 (2-acylglycerophosphoglycerol, n-C14:1) (EC 3.1.1.5), encoded by pldB.
- 2-Acyl-sn-glycero-3-phosphoglycerol (n-C16:0) + H2O -> Glycerophosphoglycerol + H+ + Hexadecanoate (n-C16:0) in the cytoplasm. Lysophospholipase L2 (2-acylglycerophosphoglycerol, n-C16:0) (EC 3.1.1.5), encoded by pldB.
- 2-Acyl-sn-glycero-3-phosphoglycerol (n-C16:1) + H2O -> Glycerophosphoglycerol + H+ + Hexadecenoate (n-C16:1) in the cytoplasm. Lysophospholipase L2 (2-acylglycerophosphoglycerol, n-C16:1) (EC 3.1.1.5), encoded by pldB.
- 2-Acyl-sn-glycero-3-phosphoglycerol (n-C18:0) + H2O -> Glycerophosphoglycerol + H+ + octadecanoate (n-C18:0) in the cytoplasm. Lysophospholipase L2 (2-acylglycerophosphoglycerol, n-C18:0) (EC 3.1.1.5), encoded by pldB.
- 2-Acyl-sn-glycero-3-phosphoglycerol (n-C18:1) + H2O -> Glycerophosphoglycerol + H+ + octadecenoate (n-C18:1) in the cytoplasm. Lysophospholipase L2 (2-acylglycerophosphoglycerol, n-C18:1) (EC 3.1.1.5), encoded by pldB.
- H2O + Phosphatidylglycerophosphate (didodecanoyl, n-C12:0) -> Phosphatidylglycerol (didodecanoyl, n-C12:0) + Phosphate in the periplasm. phosphatidylglycerol phosphate phosphatase (periplasm, n-C14:0) (EC 3.1.3.27), encoded by pgpA or pgpB.
- 2 Phosphatidylglycerol (didodecanoyl, n-C12:0) <-> cardiolipin (tetradodecanoyl, n-C12:0) + Glycerol in the periplasm. cardiolipin synthase (periplasmic, n-C12:0), encoded by clsB or clsA.
- cardiolipin (tetradodecanoyl, n-C12:0) + H2O -> H+ + 1,2-didodecanoyl-sn-glycerol 3-phosphate + Phosphatidylglycerol (didodecanoyl, n-C12:0) in the periplasm. cardiolipin hydrolase (periplasm, n-C12:0), no gene assigned.
- H2O + 1,2-didodecanoyl-sn-glycerol 3-phosphate -> 1,2-Diacyl-sn-glycerol (didodecanoyl, n-C12:0) + Phosphate in the periplasm. Phosphatidate phosphatase (periplasmic, n-C12:0) (EC 3.1.3.4), encoded by pgpB.
- H2O + 1,2-didodecanoyl-sn-glycerol 3-phosphate -> 2-dodecanoyl-sn-glycerol 3-phosphate + Dodecanoate (n-C12:0) in the periplasm. Phospholipase A1 (phosphatidate, n-C12:0) (periplasm) (EC 3.1.1.32), encoded by pldA.
- H2O + 1,2-didodecanoyl-sn-glycerol 3-phosphate -> 1-dodecanoyl-sn-glycerol 3-phosphate + Dodecanoate (n-C12:0) + H+ in the periplasm. Phospholipase A2 (phosphatidate, n-C12:0) (periplasm) (EC 3.1.1.4), encoded by pldA.
- 1-dodecanoyl-sn-glycerol 3-phosphate + H2O -> Dodecanoate (n-C12:0) + Glycerol 3-phosphate + H+ in the periplasm. Lysophospholipase L1 (2-acylglycerophosphotidate, n-C12:0) (periplasm) (EC 3.1.1.5), encoded by tesA.
- H2O + Phosphatidylglycerol (didodecanoyl, n-C12:0) -> 2-Acyl-sn-glycero-3-phosphoglycerol (n-C12:0) + Dodecanoate (n-C12:0) + H+ in the periplasm. Phospholipase A1 (phosphatidylglycerol, n-C12:0) (periplasm) (EC 3.1.1.32), encoded by pldA.
- H2O + Phosphatidylglycerol (didodecanoyl, n-C12:0) -> 1-Acyl-sn-glycero-3-phosphoglycerol (n-C12:0) + Dodecanoate (n-C12:0) + H+ in the periplasm. Phospholipase A2 (phosphatidylglycerol, n-C12:0) (periplasm) (EC 3.1.1.4), encoded by pldA.
- 1-Acyl-sn-glycero-3-phosphoglycerol (n-C12:0) + H2O -> Dodecanoate (n-C12:0) + Glycerophosphoglycerol + H+ in the periplasm. Lysophospholipase L1 (2-acylglycerophosphoglycerol, n-C12:0) (periplasm) (EC 3.1.1.5), encoded by tesA.
- Glycerophosphoglycerol + H2O -> Glycerol + Glycerol 3-phosphate + H+ in the periplasm. Glycerophosphodiester phosphodiesterase (Glycerophosphoglycerol) (EC 3.1.4.46), encoded by glpQ.
- 2 Phosphatidylglycerol (ditetradecanoyl, n-C14:0) <-> cardiolipin (tetratetradecanoyl, n-C14:0) + Glycerol in the periplasm. cardiolipin synthase (periplasmic, n-C14:0), encoded by clsA or clsB.
- cardiolipin (tetratetradecanoyl, n-C14:0) + H2O -> H+ + 1,2-ditetradecanoyl-sn-glycerol 3-phosphate + Phosphatidylglycerol (ditetradecanoyl, n-C14:0) in the periplasm. cardiolipin hydrolase (periplasm, n-C14:0), no gene assigned.
- H2O + 1,2-ditetradecanoyl-sn-glycerol 3-phosphate -> 1,2-Diacyl-sn-glycerol (ditetradecanoyl, n-C14:0) + Phosphate in the periplasm. Phosphatidate phosphatase (periplasmic, n-C14:0) (EC 3.1.3.4), encoded by pgpB.
- H2O + 1,2-ditetradecanoyl-sn-glycerol 3-phosphate -> 2-tetradecanoyl-sn-glycerol 3-phosphate + tetradecanoate (n-C14:0) in the periplasm. Phospholipase A1 (phosphatidate, n-C14:0) (periplasm) (EC 3.1.1.32), encoded by pldA.
- H2O + 1,2-ditetradecanoyl-sn-glycerol 3-phosphate -> 1-tetradecanoyl-sn-glycerol 3-phosphate + H+ + tetradecanoate (n-C14:0) in the periplasm. Phospholipase A2 (phosphatidate, n-C14:0) (periplasm) (EC 3.1.1.4), encoded by pldA.
- 1-tetradecanoyl-sn-glycerol 3-phosphate + H2O -> Glycerol 3-phosphate + H+ + tetradecanoate (n-C14:0) in the periplasm. Lysophospholipase L1 (2-acylglycerophosphotidate, n-C14:0) (periplasm) (EC 3.1.1.5), encoded by tesA.
- H2O + Phosphatidylglycerol (ditetradecanoyl, n-C14:0) -> 2-Acyl-sn-glycero-3-phosphoglycerol (n-C14:0) + H+ + tetradecanoate (n-C14:0) in the periplasm. Phospholipase A1 (phosphatidylglycerol, n-C14:0) (periplasm) (EC 3.1.1.32), encoded by pldA.
- H2O + Phosphatidylglycerol (ditetradecanoyl, n-C14:0) -> 1-Acyl-sn-glycero-3-phosphoglycerol (n-C14:0) + H+ + tetradecanoate (n-C14:0) in the periplasm. Phospholipase A2 (phosphatidylglycerol, n-C14:0) (periplasm) (EC 3.1.1.4), encoded by pldA.
- 1-Acyl-sn-glycero-3-phosphoglycerol (n-C14:0) + H2O -> Glycerophosphoglycerol + H+ + tetradecanoate (n-C14:0) in the periplasm. Lysophospholipase L1 (2-acylglycerophosphoglycerol, n-C14:0) (periplasm) (EC 3.1.1.5), encoded by tesA.
- 2 Phosphatidylglycerol (ditetradec-7-enoyl, n-C14:1) <-> cardiolipin (tetratetradec-7-enoyl, n-C14:1) + Glycerol in the periplasm. cardiolipin synthase (periplasmic, n-C14:1), encoded by clsB or clsA.
- cardiolipin (tetratetradec-7-enoyl, n-C14:1) + H2O -> H+ + 1,2-ditetradec-7-enoyl-sn-glycerol 3-phosphate + Phosphatidylglycerol (ditetradec-7-enoyl, n-C14:1) in the periplasm. cardiolipin hydrolase (periplasm, n-C14:1), no gene assigned.
- H2O + 1,2-ditetradec-7-enoyl-sn-glycerol 3-phosphate -> 1,2-Diacyl-sn-glycerol (ditetradec-7-enoyl, n-C14:1) + Phosphate in the periplasm. Phosphatidate phosphatase (periplasmic, n-C14:1) (EC 3.1.3.4), encoded by pgpB.
- H2O + 1,2-ditetradec-7-enoyl-sn-glycerol 3-phosphate -> 2-tetradec-7-enoyl-sn-glycerol 3-phosphate + tetradecenoate (n-C14:1) in the periplasm. Phospholipase A1 (phosphatidate, n-C14:1) (periplasm) (EC 3.1.1.32), encoded by pldA.
- H2O + 1,2-ditetradec-7-enoyl-sn-glycerol 3-phosphate -> 1-tetradec-7-enoyl-sn-glycerol 3-phosphate + H+ + tetradecenoate (n-C14:1) in the periplasm. Phospholipase A2 (phosphatidate, n-C14:1) (periplasm) (EC 3.1.1.4), encoded by pldA.
- 1-tetradec-7-enoyl-sn-glycerol 3-phosphate + H2O -> Glycerol 3-phosphate + H+ + tetradecenoate (n-C14:1) in the periplasm. Lysophospholipase L1 (2-acylglycerophosphotidate, n-C14:1) (periplasm) (EC 3.1.1.5), encoded by tesA.
- H2O + Phosphatidylglycerol (ditetradec-7-enoyl, n-C14:1) -> 2-Acyl-sn-glycero-3-phosphoglycerol (n-C14:1) + H+ + tetradecenoate (n-C14:1) in the periplasm. Phospholipase A1 (phosphatidylglycerol, n-C14:1) (periplasm) (EC 3.1.1.32), encoded by pldA.
- H2O + Phosphatidylglycerol (ditetradec-7-enoyl, n-C14:1) -> 1-Acyl-sn-glycero-3-phosphoglycerol (n-C14:1) + H+ + tetradecenoate (n-C14:1) in the periplasm. Phospholipase A2 (phosphatidylglycerol, n-C14:1) (periplasm) (EC 3.1.1.4), encoded by pldA.
- 1-Acyl-sn-glycero-3-phosphoglycerol (n-C14:1) + H2O -> Glycerophosphoglycerol + H+ + tetradecenoate (n-C14:1) in the periplasm. Lysophospholipase L1 (2-acylglycerophosphoglycerol, n-C14:1) (periplasm) (EC 3.1.1.5), encoded by tesA.
- 2 Phosphatidylglycerol (dihexadecanoyl, n-C16:0) <-> cardiolipin (tetrahexadecanoyl, n-C16:0) + Glycerol in the periplasm. cardiolipin synthase (periplasmic, n-C16:0), encoded by clsB or clsA.
- cardiolipin (tetrahexadecanoyl, n-C16:0) + H2O -> H+ + 1,2-dihexadecanoyl-sn-glycerol 3-phosphate + Phosphatidylglycerol (dihexadecanoyl, n-C16:0) in the periplasm. cardiolipin hydrolase (periplasm, n-C16:0), no gene assigned.
- H2O + 1,2-dihexadecanoyl-sn-glycerol 3-phosphate -> 1,2-Diacyl-sn-glycerol (dihexadecanoyl, n-C16:0) + Phosphate in the periplasm. Phosphatidate phosphatase (periplasmic, n-C16:0) (EC 3.1.3.4), encoded by pgpB.
- H2O + 1,2-dihexadecanoyl-sn-glycerol 3-phosphate -> 2-hexadecanoyl-sn-glycerol 3-phosphate + Hexadecanoate (n-C16:0) in the periplasm. Phospholipase A1 (phosphatidate, n-C16:0) (periplasm) (EC 3.1.1.32), encoded by pldA.
- H2O + 1,2-dihexadecanoyl-sn-glycerol 3-phosphate -> 1-hexadecanoyl-sn-glycerol 3-phosphate + H+ + Hexadecanoate (n-C16:0) in the periplasm. Phospholipase A2 (phosphatidate, n-C16:0) (periplasm) (EC 3.1.1.4), encoded by pldA.
- 1-hexadecanoyl-sn-glycerol 3-phosphate + H2O -> Glycerol 3-phosphate + H+ + Hexadecanoate (n-C16:0) in the periplasm. Lysophospholipase L1 (2-acylglycerophosphotidate, n-C16:0) (periplasm) (EC 3.1.1.5), encoded by tesA.
- H2O + Phosphatidylglycerol (dihexadecanoyl, n-C16:0) -> 2-Acyl-sn-glycero-3-phosphoglycerol (n-C16:0) + H+ + Hexadecanoate (n-C16:0) in the periplasm. Phospholipase A1 (phosphatidylglycerol, n-C16:0) (periplasm) (EC 3.1.1.32), encoded by pldA.
- H2O + Phosphatidylglycerol (dihexadecanoyl, n-C16:0) -> 1-Acyl-sn-glycero-3-phosphoglycerol (n-C16:0) + H+ + Hexadecanoate (n-C16:0) in the periplasm. Phospholipase A2 (phosphatidylglycerol, n-C16:0) (periplasm) (EC 3.1.1.4), encoded by pldA.
- 1-Acyl-sn-glycero-3-phosphoglycerol (n-C16:0) + H2O -> Glycerophosphoglycerol + H+ + Hexadecanoate (n-C16:0) in the periplasm. Lysophospholipase L1 (2-acylglycerophosphoglycerol, n-C16:0) (periplasm) (EC 3.1.1.5), encoded by tesA.
- 2 Phosphatidylglycerol (dihexadec-9-enoyl, n-C16:1) <-> cardiolipin (tetrahexadec-9-enoyl, n-C16:1) + Glycerol in the periplasm. cardiolipin synthase (periplasmic, n-C16:1), encoded by clsA or clsB.
- cardiolipin (tetrahexadec-9-enoyl, n-C16:1) + H2O -> H+ + 1,2-dihexadec-9-enoyl-sn-glycerol 3-phosphate + Phosphatidylglycerol (dihexadec-9-enoyl, n-C16:1) in the periplasm. cardiolipin hydrolase (periplasm, n-C16:1), no gene assigned.
- H2O + 1,2-dihexadec-9-enoyl-sn-glycerol 3-phosphate -> 1,2-Diacyl-sn-glycerol (dihexadec-9-enoyl, n-C16:1) + Phosphate in the periplasm. Phosphatidate phosphatase (periplasmic, n-C16:1) (EC 3.1.3.4), encoded by pgpB.
- H2O + 1,2-dihexadec-9-enoyl-sn-glycerol 3-phosphate -> 2-hexadec-9-enoyl-sn-glycerol 3-phosphate + Hexadecenoate (n-C16:1) in the periplasm. Phospholipase A1 (phosphatidate, n-C16:1) (periplasm) (EC 3.1.1.32), encoded by pldA.
- H2O + 1,2-dihexadec-9-enoyl-sn-glycerol 3-phosphate -> 1-hexadec-9-enoyl-sn-glycerol 3-phosphate + H+ + Hexadecenoate (n-C16:1) in the periplasm. Phospholipase A2 (phosphatidate, n-C16:1) (periplasm) (EC 3.1.1.4), encoded by pldA.
- 1-hexadec-9-enoyl-sn-glycerol 3-phosphate + H2O -> Glycerol 3-phosphate + H+ + Hexadecenoate (n-C16:1) in the periplasm. Lysophospholipase L1 (2-acylglycerophosphotidate, n-C16:1) (periplasm) (EC 3.1.1.5), encoded by tesA.
- H2O + Phosphatidylglycerol (dihexadec-9-enoyl, n-C16:1) -> 2-Acyl-sn-glycero-3-phosphoglycerol (n-C16:1) + H+ + Hexadecenoate (n-C16:1) in the periplasm. Phospholipase A1 (phosphatidylglycerol, n-C16:1) (periplasm) (EC 3.1.1.32), encoded by pldA.
- H2O + Phosphatidylglycerol (dihexadec-9-enoyl, n-C16:1) -> 1-Acyl-sn-glycero-3-phosphoglycerol (n-C16:1) + H+ + Hexadecenoate (n-C16:1) in the periplasm. Phospholipase A2 (phosphatidylglycerol, n-C16:1) (periplasm) (EC 3.1.1.4), encoded by pldA.
- 1-Acyl-sn-glycero-3-phosphoglycerol (n-C16:1) + H2O -> Glycerophosphoglycerol + H+ + Hexadecenoate (n-C16:1) in the periplasm. Lysophospholipase L1 (2-acylglycerophosphoglycerol, n-C16:1) (periplasm) (EC 3.1.1.5), encoded by tesA.
- 2 Phosphatidylglycerol (dioctadecanoyl, n-C18:0) <-> cardiolipin (tetraoctadecanoyl, n-C18:0) + Glycerol in the periplasm. cardiolipin synthase (periplasmic, n-C18:0), encoded by clsB or clsA.
- cardiolipin (tetraoctadecanoyl, n-C18:0) + H2O -> H+ + 1,2-dioctadecanoyl-sn-glycerol 3-phosphate + Phosphatidylglycerol (dioctadecanoyl, n-C18:0) in the periplasm. cardiolipin hydrolase (periplasm, n-C18:0), no gene assigned.
- H2O + 1,2-dioctadecanoyl-sn-glycerol 3-phosphate -> 1,2-Diacyl-sn-glycerol (dioctadecanoyl, n-C18:0) + Phosphate in the periplasm. Phosphatidate phosphatase (periplasmic, n-C18:0) (EC 3.1.3.4), encoded by pgpB.
- H2O + 1,2-dioctadecanoyl-sn-glycerol 3-phosphate -> 2-octadecanoyl-sn-glycerol 3-phosphate + octadecanoate (n-C18:0) in the periplasm. Phospholipase A1 (phosphatidate, n-C18:0) (periplasm) (EC 3.1.1.32), encoded by pldA.
- H2O + 1,2-dioctadecanoyl-sn-glycerol 3-phosphate -> 1-octadecanoyl-sn-glycerol 3-phosphate + H+ + octadecanoate (n-C18:0) in the periplasm. Phospholipase A2 (phosphatidate, n-C18:0) (periplasm) (EC 3.1.1.4), encoded by pldA.
- 1-octadecanoyl-sn-glycerol 3-phosphate + H2O -> Glycerol 3-phosphate + H+ + octadecanoate (n-C18:0) in the periplasm. Lysophospholipase L1 (2-acylglycerophosphotidate, n-C18:0) (periplasm) (EC 3.1.1.5), encoded by tesA.
- H2O + Phosphatidylglycerol (dioctadecanoyl, n-C18:0) -> 2-Acyl-sn-glycero-3-phosphoglycerol (n-C18:0) + H+ + octadecanoate (n-C18:0) in the periplasm. Phospholipase A1 (phosphatidylglycerol, n-C18:0) (periplasm) (EC 3.1.1.32), encoded by pldA.
- H2O + Phosphatidylglycerol (dioctadecanoyl, n-C18:0) -> 1-Acyl-sn-glycero-3-phosphoglycerol (n-C18:0) + H+ + octadecanoate (n-C18:0) in the periplasm. Phospholipase A2 (phosphatidylglycerol, n-C18:0) (periplasm) (EC 3.1.1.4), encoded by pldA.
- 1-Acyl-sn-glycero-3-phosphoglycerol (n-C18:0) + H2O -> Glycerophosphoglycerol + H+ + octadecanoate (n-C18:0) in the periplasm. Lysophospholipase L1 (2-acylglycerophosphoglycerol, n-C18:0) (periplasm) (EC 3.1.1.5), encoded by tesA.
- 2 Phosphatidylglycerol (dioctadec-11-enoyl, n-C18:1) <-> cardiolipin (tetraoctadec-11-enoyl, n-C18:1) + Glycerol in the periplasm. cardiolipin synthase (periplasmic, n-C18:1), encoded by clsB or clsA.
- cardiolipin (tetraoctadec-11-enoyl, n-C18:1) + H2O -> H+ + 1,2-dioctadec-11-enoyl-sn-glycerol 3-phosphate + Phosphatidylglycerol (dioctadec-11-enoyl, n-C18:1) in the periplasm. cardiolipin hydrolase (periplasm, n-C18:1), no gene assigned.
- H2O + 1,2-dioctadec-11-enoyl-sn-glycerol 3-phosphate -> 1,2-Diacyl-sn-glycerol (dioctadec-11-enoyl, n-C18:1) + Phosphate in the periplasm. Phosphatidate phosphatase (periplasmic, n-C18:1) (EC 3.1.3.4), encoded by pgpB.
- H2O + 1,2-dioctadec-11-enoyl-sn-glycerol 3-phosphate -> 2-octadec-11-enoyl-sn-glycerol 3-phosphate + octadecenoate (n-C18:1) in the periplasm. Phospholipase A1 (phosphatidate, n-C18:1) (periplasm) (EC 3.1.1.32), encoded by pldA.
- H2O + 1,2-dioctadec-11-enoyl-sn-glycerol 3-phosphate -> 1-octadec-11-enoyl-sn-glycerol 3-phosphate + H+ + octadecenoate (n-C18:1) in the periplasm. Phospholipase A2 (phosphatidate, n-C18:1) (periplasm) (EC 3.1.1.4), encoded by pldA.
- 1-octadec-11-enoyl-sn-glycerol 3-phosphate + H2O -> Glycerol 3-phosphate + H+ + octadecenoate (n-C18:1) in the periplasm. Lysophospholipase L1 (2-acylglycerophosphotidate, n-C18:1) (periplasm) (EC 3.1.1.5), encoded by tesA.
- H2O + Phosphatidylglycerol (dioctadec-11-enoyl, n-C18:1) -> 2-Acyl-sn-glycero-3-phosphoglycerol (n-C18:1) + H+ + octadecenoate (n-C18:1) in the periplasm. Phospholipase A1 (phosphatidylglycerol, n-C18:1) (periplasm) (EC 3.1.1.32), encoded by pldA.
- H2O + Phosphatidylglycerol (dioctadec-11-enoyl, n-C18:1) -> 1-Acyl-sn-glycero-3-phosphoglycerol (n-C18:1) + H+ + octadecenoate (n-C18:1) in the periplasm. Phospholipase A2 (phosphatidylglycerol, n-C18:1) (periplasm) (EC 3.1.1.4), encoded by pldA.
- 1-Acyl-sn-glycero-3-phosphoglycerol (n-C18:1) + H2O -> Glycerophosphoglycerol + H+ + octadecenoate (n-C18:1) in the periplasm. Lysophospholipase L1 (2-acylglycerophosphoglycerol, n-C18:1) (periplasm) (EC 3.1.1.5), encoded by tesA.
- H2O + Phosphatidylglycerophosphate (ditetradecanoyl, n-C14:0) -> Phosphatidylglycerol (ditetradecanoyl, n-C14:0) + Phosphate in the periplasm. phosphatidylglycerol phosphate phosphatase (periplasm, n-C14:0) (EC 3.1.3.27), encoded by pgpA or pgpB.
- H2O + Phosphatidylglycerophosphate (ditetradec-7-enoyl, n-C14:1) -> Phosphatidylglycerol (ditetradec-7-enoyl, n-C14:1) + Phosphate in the periplasm. phosphatidylglycerol phosphate phosphatase (periplasm, n-C14:1) (EC 3.1.3.27), encoded by pgpA or pgpB.
- H2O + Phosphatidylglycerophosphate (dihexadecanoyl, n-C16:0) -> Phosphatidylglycerol (dihexadecanoyl, n-C16:0) + Phosphate in the periplasm. phosphatidylglycerol phosphate phosphatase (periplasm, n-C16:0) (EC 3.1.3.27), encoded by pgpA or pgpB.
- H2O + Phosphatidylglycerophosphate (dihexadec-9-enoyl, n-C16:1) -> Phosphatidylglycerol (dihexadec-9-enoyl, n-C16:1) + Phosphate in the periplasm. phosphatidylglycerol phosphate phosphatase (periplasm, n-C16:1) (EC 3.1.3.27), encoded by pgpA or pgpB.
- H2O + Phosphatidylglycerophosphate (dioctadecanoyl, n-C18:0) -> Phosphatidylglycerol (dioctadecanoyl, n-C18:0) + Phosphate in the periplasm. phosphatidylglycerol phosphate phosphatase (periplasm, n-C18:0) (EC 3.1.3.27), encoded by pgpA or pgpB.
- H2O + Phosphatidylglycerophosphate (dioctadec-11-enoyl, n-C18:1) -> Phosphatidylglycerol (dioctadec-11-enoyl, n-C18:1) + Phosphate in the periplasm. phosphatidylglycerol phosphate phosphatase (periplasm, n-C18:1) (EC 3.1.3.27), encoded by pgpA or pgpB.
- H2O + phosphatidylethanolamine (didodecanoyl, n-C12:0) -> 2-Acyl-sn-glycero-3-phosphoethanolamine (n-C12:0) + Dodecanoate (n-C12:0) + H+ in the periplasm. Phospholipase A1 (phosphatidylethanolamine, n-C12:0) (periplasm) (EC 3.1.1.32), encoded by pldA.
- H2O + phosphatidylethanolamine (ditetradecanoyl, n-C14:0) -> 2-Acyl-sn-glycero-3-phosphoethanolamine (n-C14:0) + H+ + tetradecanoate (n-C14:0) in the periplasm. Phospholipase A1 (phosphatidylethanolamine, n-C14:0) (periplasm) (EC 3.1.1.32), encoded by pldA.
- H2O + phosphatidylethanolamine (ditetradec-7-enoyl, n-C14:1) -> 2-Acyl-sn-glycero-3-phosphoethanolamine (n-C14:1) + H+ + tetradecenoate (n-C14:1) in the periplasm. Phospholipase A1 (phosphatidylethanolamine, n-C14:1) (periplasm) (EC 3.1.1.32), encoded by pldA.
- H2O + phosphatidylethanolamine (dihexadecanoyl, n-C16:0) -> 2-Acyl-sn-glycero-3-phosphoethanolamine (n-C16:0) + H+ + Hexadecanoate (n-C16:0) in the periplasm. Phospholipase A1 (phosphatidylethanolamine, n-C16:0) (periplasm) (EC 3.1.1.32), encoded by pldA.
- H2O + phosphatidylethanolamine (dihexadec-9enoyl, n-C16:1) -> 2-Acyl-sn-glycero-3-phosphoethanolamine (n-C16:1) + H+ + Hexadecenoate (n-C16:1) in the periplasm. Phospholipase A1 (phosphatidylethanolamine, n-C16:1) (periplasm) (EC 3.1.1.32), encoded by pldA.
- H2O + phosphatidylethanolamine (dioctadecanoyl, n-C18:0) -> 2-Acyl-sn-glycero-3-phosphoethanolamine (n-C18:0) + H+ + octadecanoate (n-C18:0) in the periplasm. Phospholipase A1 (phosphatidylethanolamine, n-C18:0) (periplasm) (EC 3.1.1.32), encoded by pldA.
- H2O + phosphatidylethanolamine (dioctadec-11-enoyl, n-C18:1) -> 2-Acyl-sn-glycero-3-phosphoethanolamine (n-C18:1) + H+ + octadecenoate (n-C18:1) in the periplasm. Phospholipase A1 (phosphatidylethanolamine, n-C18:1) (periplasm) (EC 3.1.1.32), encoded by pldA.
- H2O + phosphatidylethanolamine (didodecanoyl, n-C12:0) -> 1-Acyl-sn-glycero-3-phosphoethanolamine (n-C12:0) + Dodecanoate (n-C12:0) + H+ in the periplasm. Phospholipase A2 (phosphatidylethanolamine, n-C12:0) (periplasm) (EC 3.1.1.4), encoded by pldA.
- 1-Acyl-sn-glycero-3-phosphoethanolamine (n-C12:0) + H2O -> Dodecanoate (n-C12:0) + sn-Glycero-3-phosphoethanolamine + H+ in the periplasm. Lysophospholipase L1 (2-acylglycerophosphoethanolamine, n-C12:0) (periplasm) (EC 3.1.1.5), encoded by tesA.
- sn-Glycero-3-phosphoethanolamine + H2O -> Ethanolamine + Glycerol 3-phosphate + H+ in the periplasm. Glycerophosphodiester phosphodiesterase (Glycerophosphoethanolamine) (EC 3.1.4.46), encoded by glpQ.
- H2O + phosphatidylethanolamine (ditetradecanoyl, n-C14:0) -> 1-Acyl-sn-glycero-3-phosphoethanolamine (n-C14:0) + H+ + tetradecanoate (n-C14:0) in the periplasm. Phospholipase A2 (phosphatidylethanolamine, n-C14:0) (periplasm) (EC 3.1.1.4), encoded by pldA.
- 1-Acyl-sn-glycero-3-phosphoethanolamine (n-C14:0) + H2O -> sn-Glycero-3-phosphoethanolamine + H+ + tetradecanoate (n-C14:0) in the periplasm. Lysophospholipase L1 (2-acylglycerophosphoethanolamine, n-C14:0) (periplasm) (EC 3.1.1.5), encoded by tesA.
- H2O + phosphatidylethanolamine (ditetradec-7-enoyl, n-C14:1) -> 1-Acyl-sn-glycero-3-phosphoethanolamine (n-C14:1) + H+ + tetradecenoate (n-C14:1) in the periplasm. Phospholipase A2 (phosphatidylethanolamine, n-C14:1) (periplasm) (EC 3.1.1.4), encoded by pldA.
- 1-Acyl-sn-glycero-3-phosphoethanolamine (n-C14:1) + H2O -> sn-Glycero-3-phosphoethanolamine + H+ + tetradecenoate (n-C14:1) in the periplasm. Lysophospholipase L1 (2-acylglycerophosphoethanolamine, n-C14:1) (periplasm) (EC 3.1.1.5), encoded by tesA.
- H2O + phosphatidylethanolamine (dihexadecanoyl, n-C16:0) -> 1-Acyl-sn-glycero-3-phosphoethanolamine (n-C16:0) + H+ + Hexadecanoate (n-C16:0) in the periplasm. Phospholipase A2 (phosphatidylethanolamine, n-C16:0) (periplasm) (EC 3.1.1.4), encoded by pldA.
- 1-Acyl-sn-glycero-3-phosphoethanolamine (n-C16:0) + H2O -> sn-Glycero-3-phosphoethanolamine + H+ + Hexadecanoate (n-C16:0) in the periplasm. Lysophospholipase L1 (2-acylglycerophosphoethanolamine, n-C16:0) (periplasm) (EC 3.1.1.5), encoded by tesA.
- H2O + phosphatidylethanolamine (dihexadec-9enoyl, n-C16:1) -> 1-Acyl-sn-glycero-3-phosphoethanolamine (n-C16:1) + H+ + Hexadecenoate (n-C16:1) in the periplasm. Phospholipase A2 (phosphatidylethanolamine, n-C16:1) (periplasm) (EC 3.1.1.4), encoded by pldA.
- 1-Acyl-sn-glycero-3-phosphoethanolamine (n-C16:1) + H2O -> sn-Glycero-3-phosphoethanolamine + H+ + Hexadecenoate (n-C16:1) in the periplasm. Lysophospholipase L1 (2-acylglycerophosphoethanolamine, n-C16:1) (periplasm) (EC 3.1.1.5), encoded by tesA.
- H2O + phosphatidylethanolamine (dioctadecanoyl, n-C18:0) -> 1-Acyl-sn-glycero-3-phosphoethanolamine (n-C18:0) + H+ + octadecanoate (n-C18:0) in the periplasm. Phospholipase A2 (phosphatidylethanolamine, n-C18:0) (periplasm) (EC 3.1.1.4), encoded by pldA.
- 1-Acyl-sn-glycero-3-phosphoethanolamine (n-C18:0) + H2O -> sn-Glycero-3-phosphoethanolamine + H+ + octadecanoate (n-C18:0) in the periplasm. Lysophospholipase L1 (2-acylglycerophosphoethanolamine, n-C18:0) (periplasm) (EC 3.1.1.5), encoded by tesA.
- H2O + phosphatidylethanolamine (dioctadec-11-enoyl, n-C18:1) -> 1-Acyl-sn-glycero-3-phosphoethanolamine (n-C18:1) + H+ + octadecenoate (n-C18:1) in the periplasm. Phospholipase A2 (phosphatidylethanolamine, n-C18:1) (periplasm) (EC 3.1.1.4), encoded by pldA.
- 1-Acyl-sn-glycero-3-phosphoethanolamine (n-C18:1) + H2O -> sn-Glycero-3-phosphoethanolamine + H+ + octadecenoate (n-C18:1) in the periplasm. Lysophospholipase L1 (2-acylglycerophosphoethanolamine, n-C18:1) (periplasm) (EC 3.1.1.5), encoded by tesA.